Cysteine and methionine metabolism in Aeromonas veronii
Subsystem of 654.213 (emmamglass/ProbioticsAndWomensHealth), a genome-scale metabolic model of Aeromonas veronii. It holds 32 reactions and 39 genes.
The model file names no subsystems; reactions are grouped by the subsystem or pathway that their identifiers have in BiGG, VMH, KEGG or MetaCyc, so a group may be only a fragment of its pathway.
The model names genes by KEGG entries, such as vga:BSQ33_11960. These are probably homologs, not this organism's own genes.

reaction | equation | compartment | EC | gene rule | PMID
Serine Acetyltransferase | Acetyl-CoA + L-Serine ⇌ O-Acetyl-L-serine + CoA | cytosol | 2.3.1.30 | vga:BSQ33_11960 or avr:B565_3875 or bsym:CIT39_05030 or wei:EQG49_06755 or para:BTO02_30090 | -
Cysteine Synthase | H2S + O-Acetyl-L-serine → Acetate + L-Cysteine | cytosol | 2.5.1.47, 2.5.1.65 | avo:AMS64_17180 or pfla:Pflav_073950 | -
L-Cysteine Hydrogen-Sulfide-Lyase (Deaminating; Pyruvate-Forming) | H2O + L-Cysteine → NH3 + Pyruvate + H+ + H2S | cytosol | 4.1.99.1, 4.4.1.1, 4.4.1.28 | avo:AMS64_06900 or mfe:Mefer_1194 or fno:Fnod_0217 or mvu:Metvu_0638 or avr:B565_1179 | -
L-Cystine L-Cysteine-Lyase (Deaminating) | L-Cystine + H2O ⇌ Thiocysteine + NH3 + Pyruvate | cytosol | 4.4.1.1, 4.4.1.8 | avo:AMS64_06900 or fno:Fnod_0217 or avr:B565_1179 | -
3-Mercaptopyruvate:cyanide sulfurtransferase | Sulfite + Mercaptopyruvate ⇌ Pyruvate + H2S2O3 | cytosol | 2.8.1.2 | dwd:DSCW_27300 | -
O-Acetyl-L-Homoserine:Hydrogen Sulfide S-(3-Amino-3-Carboxypropyl)Transferase | H2S + O-Acetyl-L-homoserine → Acetate + Homocysteine | cytosol | 2.5.1.49, 4.2.99.10 | avr:B565_0240 | -
ADENOSYLHOMOCYSTEINASE-RXN | S-Adenosyl-homocysteine + H2O ⇌ Homocysteine + Adenosine | cytosol | 3.3.1.1 | avr:B565_1229 | -
S-Adenosyl-L-methionine:L-homocysteine S-methyltransferase | S-Adenosyl-L-methionine + Homocysteine → L-Methionine + S-Adenosyl-homocysteine + H+ | cytosol | 2.1.1.10 | ret:RHE_PC00163 | -
S-Adenosyl-L-homocysteine homocysteinylribohydrolase | H2O + S-Adenosyl-homocysteine ⇌ S-Ribosylhomocysteine + Adenine | cytosol | 3.2.2.9 | avo:AMS64_15020 | -
S-Methyl-5'-Thioadenosine:Phosphate S-Methyl-5-Thio-Alpha-D-Ribosyl-Transferase | methylthioribose-1-phosphate + Adenine → Phosphate + 5-Methylthioadenosine | cytosol | 2.4.2.28 | thep:DYI95_005460 | -
Putrescine Aminopropyltransferase | Putrescine + S-Adenosylmethioninamine ⇌ 5-Methylthioadenosine + Spermidine + H+ | cytosol | 2.5.1.16 | avo:AMS64_01820 | -
S-Adenosylmethioninamine:Spermidine 3-Aminopropyltransferase | Spermine + H+ + 5-Methylthioadenosine ⇌ Spermidine + S-Adenosylmethioninamine | cytosol | 2.5.1.16, 2.5.1.22 | avo:AMS64_01820 | -
5'-methylthioadenosine nucleosidase | H2O + 5-Methylthioadenosine ⇌ 5-Methylthio-D-ribose + Adenine | cytosol | 3.2.2.16, 3.2.2.9 | avo:AMS64_15020 | -
S-(5-deoxy-D-ribos-5-yl)-L-homocysteine homocysteine-lyase[(4S)-4,5-dihydroxypentan-2,3-dione-forming] | S-Ribosylhomocysteine → N-(3-Oxododecanoyl)homoserine lactone + Homocysteine | cytosol | 4.4.1.21 | avr:B565_3458 | -
5-Methyltetrahydrofolate:L-homocysteine S-methyltransferase | Homocysteine + 5-Methyltetrahydrofolate ⇌ L-Methionine + Tetrahydrofolate | cytosol | 2.1.1.13 | daa:AKL17_2636 or avr:B565_3632 | -
L-Methionine methanethiol-lyase (deaminating) | H2O + L-Methionine → MTTL + NH3 + 2-Oxobutyrate | cytosol | 4.4.1.11 | cbi:CLJ_B0032 or avo:AMS64_08050 | -
Methionine Adenosyltransferase | H2O + ATP + L-Methionine → Phosphate + PPi + S-Adenosyl-L-methionine + H+ | cytosol | 2.5.1.6 | avo:AMS64_17880 | -
DNA (cytosine-5-)-methyltransferase | DNA cytosine + S-Adenosyl-L-methionine ⇌ DNA 5-methylcytosine + S-Adenosyl-homocysteine + H+ | cytosol | 2.1.1.37 | mgy:MGMSRv2__4029 or dsw:QR90_05065 or echg:FY206_05140 or acav:VI35_06990 or plh:VT85_23895 | -
2-keto-4-methylthiobutyrate transamination | 4-methylthio 2-oxobutyrate + L-Glutamate ⇌ 2-Oxoglutarate + L-Methionine | cytosol | 2.6.1.5, 2.6.1.57 | avo:AMS64_20525 | -
L-Cysteate:2-oxoglutarate aminotransferase | 2-Oxoglutarate + L-Cysteate ⇌ L-Glutamate + 3-Sulfopyruvate | cytosol | 2.6.1.1 | avr:B565_2496 | -
3-Sulfino-L-Alanine:2-Oxoglutarate Aminotransferase | 2-Oxoglutarate + 3-Sulfinoalanine ⇌ 3-Sulfinopyruvate + L-Glutamate | cytosol | 2.6.1.1 | avr:B565_2496 | -
CGT | Mercaptopyruvate + L-Glutamate ⇌ 2-Oxoglutarate + L-Cysteine | cytosol | 2.6.1.1, 2.6.1.3 | avr:B565_2496 | -
O-Acetyl-L-Homoserine Succinate-Lyase (Adding Cysteine) | L-Cysteine + O-Acetyl-L-homoserine → Acetate + H+ + Cystathionine | cytosol | 2.5.1.48 | avr:B565_3569 | -
O-Succinylhomoserine (Thiol)-Lyase | L-Cysteine + O-Succinyl-L-homoserine → Succinate + H+ + (2R)-2-azaniumyl-4-{[(2R)-2-azaniumyl-2-carboxylatoethyl]sulfanyl}butanoate | cytosol | 2.5.1.48, 4.2.99.9 | avr:B565_3569 | -
Beta-cystathionase | (2R)-2-azaniumyl-4-{[(2R)-2-azaniumyl-2-carboxylatoethyl]sulfanyl}butanoate + H2O → NH3 + Pyruvate + Homocysteine | cytosol | 4.4.1.8 | avo:AMS64_06900 or fno:Fnod_0217 or avr:B565_1179 | -
5-Methyltetrahydropteroyltriglutamate---Homocysteine S-Methyltransferase | Homocysteine + 5-Methyltetrahydropteroyltri-L-glutamate → L-Methionine + Tetrahydropteroyltri-L-glutamate | cytosol | 2.1.1.14 | avo:AMS64_08100 | -
L-methionine:oxidized-thioredoxin S-oxidoreductase | H2O + L-Methionine + trdox ⇌ L-Methionine S-oxide + trdrd | cytosol | 1.8.4.13, 1.8.4.14 | avr:B565_1953 | -
(R)-2-hydroxyacid:NAD+ oxidoreductase | (2R)-3-Sulfolactate + NAD ⇌ 3-Sulfopyruvate + NADH + H+ | cytosol | 1.1.1.272, 1.1.1.337 | avo:AMS64_20310 | -
Homoserine O-Succinyltransferase | Succinyl-CoA + L-Homoserine → O-Succinyl-L-homoserine + CoA | cytosol | 2.3.1.46 | avo:AMS64_03735 | -
METBALT-RXN | H2O + O-Succinyl-L-homoserine → NH3 + Succinate + H+ + 2-Oxobutyrate | cytosol | 2.5.1.48, 4.3.1.- | avr:B565_3569 | -
Acetyl-CoA:L-homoserine O-acetyltransferase | Acetyl-CoA + L-Homoserine → O-Acetyl-L-homoserine + CoA | cytosol | 2.3.1.31 | avo:AMS64_03735 | -
L-Serine hydro-lyase (deaminating) | L-Serine ⇌ Dehydroalanine + H2O | cytosol | 4.3.1.17 | avr:B565_1828 or avr:B565_1830 | -

Genes: vga:BSQ33_11960, avr:B565_3875, bsym:CIT39_05030, wei:EQG49_06755, para:BTO02_30090, avr:B565_1229, avo:AMS64_01820, avo:AMS64_06900, mfe:Mefer_1194, fno:Fnod_0217, mvu:Metvu_0638, avr:B565_1179, avo:AMS64_03735, avo:AMS64_20310, thep:DYI95_005460, avr:B565_0240, ret:RHE_PC00163, avr:B565_3569, avo:AMS64_17180, pfla:Pflav_073950, avo:AMS64_15020, mgy:MGMSRv2__4029, dsw:QR90_05065, echg:FY206_05140, acav:VI35_06990, plh:VT85_23895, cbi:CLJ_B0032, avo:AMS64_08050, avr:B565_2496, daa:AKL17_2636, avr:B565_3632, avr:B565_1828, avr:B565_1830, avo:AMS64_17880, avo:AMS64_20525, avr:B565_1953, avo:AMS64_08100, avr:B565_3458, dwd:DSCW_27300